AGORA2 Escherichia coli 042: ROS detoxification
Organism: Escherichia coli 042
3 reactions and 9 genes.

reaction | equation | compartment | EC | gene rule | PMID
SPODM: Superoxide Dismutase | 2 H+ + 2 superoxide → Hydrogen peroxide + O2 | cytosol | 1.15.1.1 | EC042_RS22835 or (EC042_RS09680 or WP_000007283.1) or EC042_RS09630 or WP_001297064.1 or WP_001296937.1 | -
THIORDXi: hydrogen peroxide reductase (thioredoxin) | Hydrogen peroxide + Reduced thioredoxin → 2 H2O + Oxidized thioredoxin | cytosol | 1.11.1.7 | EC042_RS22130 | -
r0010: Hydrogen-Peroxide:Hydrogen-Peroxide Oxidoreductase Ec:1.11.1.6 | 2 Hydrogen peroxide → 2 H2O + O2 | cytosol | 1.11.1.6 | (EC042_RS10070 or EC042_RS23035) or (EC042_RS23035 or EC042_RS10070) | -